modelS_glutamate_glutamine_change_6_ASNS1_chnage_dir_180917 (sulheim/iKS1317): Alanine and Aspartate Metabolism
Organism: Streptomyces coelicolor A3(2)
7 reactions and 8 genes.
The model file names no subsystems; reactions are grouped by the subsystem or pathway that their identifiers have in BiGG, VMH, KEGG or MetaCyc, so a group may be only a fragment of its pathway.

1. alanine racemase (ALAR), EC 5.1.1.1
   L-Alanine <-> D-Alanine  (cytoplasm)
   Genes: SCO4745

2. D-alanine-D-alanine ligase (ALAALA)
   2 D-Alanine + ATP -> H+ + ADP + Phosphate + D-Alanyl-D-alanine  (cytoplasm)
   Genes: SCO5560

3. L-alanine transaminase (ALATA_L), EC 2.6.1.2
   L-Alanine + 2-Oxoglutarate <-> Pyruvate + L-Glutamate  (cytoplasm)
   Genes: SCO4984 or SCO6222

4. aspartate transaminase (ASPTA), EC 2.6.1.1
   2-Oxoglutarate + L-Aspartate <-> L-Glutamate + Oxaloacetate  (cytoplasm)
   Genes: SCO4645 or SCO3658

5. L-asparaginase (ASNN), EC 3.5.1.1, 3.5.1.38, 3.5.5.4
   H2O + L-Asparagine -> Ammonium + L-Aspartate  (cytoplasm)

6. asparagine synthase (glutamine-hydrolysing) (ASNS1), EC 6.3.5.4
   H2O + L-Aspartate + ATP + L-Glutamine -> H+ + L-Glutamate + L-Asparagine + AMP + Diphosphate  (cytoplasm)
   Genes: SCO0386

7. L-aspartate oxidase (ASPO1), EC 1.4.3.16, 1.4.3.2
   H2O + O2 + L-Aspartate -> Ammonium + Hydrogen peroxide + Oxaloacetate  (cytoplasm)
   Genes: SCO3382

Genes: SCO4745, SCO4984, SCO6222, SCO0386, SCO3382, SCO4645, SCO3658, SCO5560